One subsystem of EMBL GEMs Lysinibacillus fusiformis RB 21, a genome-scale metabolic model of Lysinibacillus fusiformis RB 21: 4 reactions and 2 genes.
The model file names no subsystems; reactions are grouped by the subsystem or pathway that their identifiers have in BiGG, VMH, KEGG or MetaCyc, so a group may be only a fragment of its pathway.

- H2O + NMN => Phosphate + N Ribosylnicotinamide C11H15N2O5 in the cytosol. Nicotinamide ribonucleotide phosphohydrolase (EC 3.1.3.5), encoded by HR49_RS05145.
- Phosphate + N Ribosylnicotinamide C11H15N2O5 <=> H+ + Nicotinamide + Alpha-D-Ribose 1-phosphate in the cytosol. Purine nucleoside phosphorylase (EC 2.4.2.1), encoded by deoD.
- H+ + Nicotinate + Alpha-D-Ribose 1-phosphate => Phosphate + Nicotinate D-ribonucleoside in the cytosol. Nucleotide phosphatase (EC 2.4.2.1), no gene assigned.
- ATP + Nicotinate D-ribonucleoside => ADP + H+ + Nicotinate D-ribonucleotide in the cytosol. Nicotinate D-ribonucleotide synthase (ATP) (EC 2.7.1.173), encoded by HR49_RS05145.

Genes: HR49_RS05145, deoD

Subsystem: NAD Metabolism